A KEGG organism pathway
Organism: Corynebacterium glutamicum SCgG1 (Prokaryotes > Bacteria > Actinomycetota > Corynebacterium)
Derived from the reference map by orthology, which does not show that the pathway is active here.

## Genes
C624_08555: hypothetical protein [K01186; EC 3.2.1.18]

The pathway described above: Other glycan degradation - Corynebacterium glutamicum SCgG1
KEGG pathway cgs00511
Class: Metabolism > Glycan biosynthesis and metabolism
